AGORA2 Acinetobacter baumannii IS 251: Tryptophan metabolism
Organism: Acinetobacter baumannii IS 251
11 reactions and 21 genes.

1. Acetyl Coenzyme A C-Acetyltransferase, EC 2.3.1.9
   2 Acetyl-CoA <=> Acetoacetyl-CoA + CoA  (cytosol)
   Genes: (ACINIS251_RS22165 or ACINIS251_RS11200 or ACINIS251_RS18770 or ACINIS251_RS11155 or ACINIS251_RS07095) or (ACINIS251_RS23400 or ACINIS251_RS05240 or ACINIS251_RS11155 or ACINIS251_RS07095 or ACINIS251_RS22165 or ACINIS251_RS23595 or ACINIS251_RS11200 or ACINIS251_RS18770)

2. anthranilate synthase, EC 4.1.3.27
   chorismate + L-glutamine => anthranilate + L-glutamate + H+ + Pyruvate  (cytosol)
   Genes: 903906.3.1233_2.peg or 903906.3.1512_1.peg

3. anthranilate phosphoribosyltransferase, EC 2.4.2.18
   anthranilate + 5-Phospho-alpha-D-ribose 1-diphosphate => Diphosphate + N-(5-Phospho-D-ribosyl)anthranilate  (cytosol)
   Genes: 903906.3.1230_5.peg

4. phosphoribosylanthranilate isomerase, EC 5.3.1.24
   N-(5-Phospho-D-ribosyl)anthranilate <=> 1-(2-Carboxyphenylamino)-1-deoxy-D-ribulose 5-phosphate  (cytosol)
   Genes: 903906.3.1296_6.peg

5. indole-3-glycerol-phosphate synthase, EC 4.1.1.48
   1-(2-Carboxyphenylamino)-1-deoxy-D-ribulose 5-phosphate + H+ => C-(3-Indolyl)-glycerol 3-phosphate + CO2 + H2O  (cytosol)
   Genes: 903906.3.1229_9.peg

6. tryptophan synthase (indoleglycerol phosphate), EC 4.2.1.20
   C-(3-Indolyl)-glycerol 3-phosphate + L-serine => Glyceraldehyde 3-phosphate + H2O + L-tryptophan  (cytosol)
   Genes: 903906.3.1297_11.peg or 903906.3.1303_10.peg

7. (1S,2R)-1-C-(indol-3-yl)glycerol 3-phosphate, EC 4.2.1.20
   C-(3-Indolyl)-glycerol 3-phosphate <=> Glyceraldehyde 3-phosphate + Indole  (cytosol)
   Genes: ACINIS251_RS11050 and ACINIS251_RS11075

8. tryptophan synthase (indole), EC 4.2.1.122, 4.2.1.20
   Indole + L-serine => H2O + L-tryptophan  (cytosol)
   Genes: ACINIS251_RS11075 and ACINIS251_RS11050

9. anthranilate synthase 2, EC 4.1.3.27
   chorismate + Ammonium => anthranilate + H2O + H+ + Pyruvate  (cytosol)
   Genes: ACINIS251_RS12090 and ACINIS251_RS10720

10. N-Formyl-L-Kynurenine Amidohydrolase, EC 3.5.1.9
   N-formyl-L-kynurenine + H2O => L-kynurenine + Formate + H+  (cytosol)
   Genes: ACINIS251_RS0104000

11. 3-Hydroxy-L-Kynurenine Hydrolase, EC 3.7.1.3
   H2O + 3-hydroxy-L-kynurenine => 3-hydroxyanthranilate + L-alanine  (cytosol)
   Genes: ACINIS251_RS07495

Genes: ACINIS251_RS22165, ACINIS251_RS11200, ACINIS251_RS18770, ACINIS251_RS11155, ACINIS251_RS07095, ACINIS251_RS23400, ACINIS251_RS05240, ACINIS251_RS23595, 903906.3.1230_5.peg, 903906.3.1233_2.peg, 903906.3.1512_1.peg, ACINIS251_RS12090, ACINIS251_RS10720, ACINIS251_RS0104000, ACINIS251_RS07495, 903906.3.1229_9.peg, 903906.3.1296_6.peg, 903906.3.1297_11.peg, 903906.3.1303_10.peg, ACINIS251_RS11075, ACINIS251_RS11050